Cysteine Metabolism in Escherichia coli (genome 562.58444)
Subsystem of BiGGr 562_58444, a genome-scale metabolic model of Escherichia coli (genome 562.58444). It holds 14 reactions and 27 genes.
The model file names no subsystems; reactions are grouped by the subsystem or pathway that their identifiers have in BiGG, VMH, KEGG or MetaCyc, so a group may be only a fragment of its pathway.

1. Sulfate adenyltransferase, EC 2.7.7.4
   ATP(4-) + GTP(4-) + water + sulfate → 5'-adenylyl sulfate(2-) + GDP(3-) + hydrogenphosphate + diphosphate(3-)  (cytosol)
   Genes: OFLCJFEN_01087 and OFLCJFEN_01088

2. adenylyl-sulfate kinase, EC 2.7.1.25
   5'-adenylyl sulfate(2-) + ATP(4-) → ADP(3-) + hydron + 3'-phosphonato-5'-adenylyl sulfate(4-)  (cytosol)
   Genes: OFLCJFEN_01089
   Rhea 24152

3. sulfite reductase (NADPH2), EC 1.8.1.2
   5 hydron + 3 NADPH(4-) + sulfite → 3 water + hydrogen sulfide + 3 NADP(3-)  (cytosol)
   Genes: OFLCJFEN_01081 and OFLCJFEN_01082

4. cysteine synthase, EC 2.5.1.47, 2.5.1.65
   O-acetyl-L-serine + hydrogen sulfide → acetate + L-cysteine zwitterion + hydron  (cytosol)
   Genes: OFLCJFEN_01414 or OFLCJFEN_01420
   Rhea 14829

5. Cysteine Desulfhydrase, EC 4.4.1.1, 4.4.1.28, 4.4.1.8
   L-cysteine zwitterion + water → hydrogen sulfide + ammonium + pyruvate  (cytosol)
   Genes: OFLCJFEN_00718 or OFLCJFEN_05079
   Rhea 24931

6. cysteine transaminase irreversible, EC 2.6.1.1, 2.6.1.3
   2-oxoglutarate(2-) + L-cysteine zwitterion → L-glutamate(1-) + 3-mercaptopyruvate  (cytosol)
   Genes: OFLCJFEN_03132
   Rhea 17441

7. 3-mercaptopyruvate sulfurtransferase, EC 2.8.1.2
   hydrogen cyanide + 3-mercaptopyruvate → hydron + pyruvate + thiocyanate  (cytosol)
   Genes: OFLCJFEN_01331

8. L-cysteine sulfinic acid desulfurase, EC 4.1.1.12, 4.4.1.1
   3-sulfinato-L-alaninate(2-) + 2 hydron → L-alanine + sulfur dioxide  (cytosol)
   Genes: OFLCJFEN_01032 or OFLCJFEN_02380

9. Phosphoadenylyl-sulfate reductase (thioredoxin)
   Reduced thioredoxin + 3'-phosphonato-5'-adenylyl sulfate(4-) → Oxidized thioredoxin + 2 hydron + adenosine 3',5'-bismonophosphate(4-) + sulfite  (cytosol)
   Genes: (OFLCJFEN_01276 and OFLCJFEN_01083) or (OFLCJFEN_05011 and OFLCJFEN_01083)

10. 3',5'-bisphosphate nucleotidase, EC 3.1.3.7, 3.1.3.97
   water + adenosine 3',5'-bismonophosphate(4-) → adenosine 5'-monophosphate(2-) + hydrogenphosphate  (cytosol)
   Genes: OFLCJFEN_04388
   Rhea 10040

11. Phosphoadenylyl-sulfate reductase (glutaredoxin)
   Glutaredoxin (reduced) + 3'-phosphonato-5'-adenylyl sulfate(4-) → Glutaredoxin (oxidized) + 2 hydron + adenosine 3',5'-bismonophosphate(4-) + sulfite  (cytosol)
   Genes: (OFLCJFEN_00099 and OFLCJFEN_01083) or (OFLCJFEN_03315 and OFLCJFEN_01083) or (OFLCJFEN_03019 and OFLCJFEN_01083) or (OFLCJFEN_02407 and OFLCJFEN_01083)

12. serine O-acetyltransferase, EC 2.3.1.30
   acetyl-CoA(4-) + L-serine ⇌ O-acetyl-L-serine + coenzyme A(4-)  (cytosol)
   Genes: OFLCJFEN_00102
   Rhea 24560

13. alanyl aminopeptidase (cys-gly), EC 3.4.11.1, 3.4.11.2, 3.4.11.23
   L-cysteinylglycine zwitterion + water → L-cysteine zwitterion + glycine  (cytosol)
   Genes: OFLCJFEN_03128 or OFLCJFEN_04347 or OFLCJFEN_01329 or OFLCJFEN_03860
   Rhea 28783

14. D-cysteine desulfhydrase, EC 4.4.1.15
   D-cysteine zwitterion + water → hydrogen sulfide + ammonium + pyruvate  (cytosol)
   Genes: OFLCJFEN_02021
   Rhea 11268

Genes: OFLCJFEN_00718, OFLCJFEN_05079, OFLCJFEN_01087, OFLCJFEN_01088, OFLCJFEN_00102, OFLCJFEN_01414, OFLCJFEN_01420, OFLCJFEN_04388, OFLCJFEN_01276, OFLCJFEN_01083, OFLCJFEN_05011, OFLCJFEN_01081, OFLCJFEN_01082, OFLCJFEN_01089, OFLCJFEN_01331, OFLCJFEN_03128, OFLCJFEN_04347, OFLCJFEN_01329, OFLCJFEN_03860, OFLCJFEN_00099, OFLCJFEN_03315, OFLCJFEN_03019, OFLCJFEN_02407, OFLCJFEN_01032, OFLCJFEN_02380, OFLCJFEN_02021, OFLCJFEN_03132